One subsystem of 1440772.3 (emmamglass/Bacterial_Pathogens_GENRE_Database), a genome-scale metabolic model of Streptococcus pyogenes STAB901: 6 reactions and 7 genes.
The model file names no subsystems; reactions are grouped by the subsystem or pathway that their identifiers have in BiGG, VMH, KEGG or MetaCyc, so a group may be only a fragment of its pathway.
The model names genes by KEGG entries, such as spyo:STAB901_00380. These are probably homologs, not this organism's own genes.

1. butanal dehydrogenase, EC 1.2.1.10, 1.2.1.57, 1.2.1.87
   Butanal + NAD + CoA ⇌ NADH + H+ + Butyryl-CoA  (cytosol)
   Genes: spyo:STAB901_00380 or spyo:STAB901_00375

2. Butanoyl-CoA:acetate CoA-transferase, EC 2.8.3.8
   Butyryl-CoA + Acetate ⇌ Butyrate + Acetyl-CoA  (cytosol)
   Genes: spy:SPy_1638 or spg:SpyM3_0109 or spy:SPy_0142 or sph:MGAS10270_Spy1463

3. (S,S)-Butane-2,3-diol:NAD+ oxidoreductase, EC 1.1.1.76
   (S,S)-2,3-Butanediol + NAD ⇌ NADH + H+ + ACTN  (cytosol)
   Genes: spm:spyM18_0709

4. Acetoin:NAD+ oxidoreductase, EC 1.1.1.-, 1.1.1.304, 1.1.1.5
   ACTN + NAD ⇌ DTYL + NADH + H+  (cytosol)
   Genes: spm:spyM18_0709

5. (R)-Acetoin:NAD+ oxidoreductase, EC 1.1.1.303
   (-)-acetoin + NAD ⇌ NADH + H+ + DTYL  (cytosol)
   Genes: spm:spyM18_0709

6. (R,R)-Butane-2,3-diol:NAD+ oxidoreductase, EC 1.1.1.4
   BDOH + NAD ⇌ NADH + H+ + ACTN  (cytosol)
   Genes: spm:spyM18_0709

Subsystem: Butanoate metabolism